A KEGG organism pathway
Organism: Halomonas sp. 'Soap Lake #7' (Prokaryotes > Bacteria > other Gammaproteobacteria > Halomonas)
The steps and any description are KEGG's general ones. This genome's genes are matched to them by orthology.
Only part of this genome's gene assignments is listed here.

Genes
* B2G49_21775: polyphosphate kinase 1 [K00937; EC 2.7.4.1]
* B2G49_20965: polyribonucleotide nucleotidyltransferase [K00962; EC 2.7.7.8]
* B2G49_14585: poly(A) polymerase [K00970; EC 2.7.7.19]
* B2G49_12925: phosphopyruvate hydratase [K01689; EC 4.2.1.11]
* B2G49_13535: recombinase RecQ [K03654; EC 5.6.2.4]
* B2G49_14705: DNA helicase RecQ [K03654; EC 5.6.2.4]
* B2G49_05615: ATP-dependent RNA helicase RhlB [K03732; EC 5.6.2.7]
* B2G49_06510: chaperonin GroL [K04077; EC 5.6.1.7]
* B2G49_01880: RNA helicase [K05592; EC 5.6.2.7]
* B2G49_05430: ribonuclease E [K08300; EC 3.1.26.12]
* B2G49_08030: ATP-dependent RNA helicase RhlE [K11927; EC 5.6.2.7]
* B2G49_09260: DEAD/DEAH box helicase [K11927; EC 5.6.2.7]
* B2G49_11215: ribonuclease R [K12573; EC 3.1.13.1]

The pathway described above: RNA degradation - Halomonas sp. 'Soap Lake #7'
KEGG pathway haso03018
Class: Genetic Information Processing > Folding, sorting and degradation
